One subsystem of 38289.55 (emmamglass/Bacterial_Pathogens_GENRE_Database), a genome-scale metabolic model of Corynebacterium jeikeium: 4 reactions and 10 genes.
The model file names no subsystems; reactions are grouped by the subsystem or pathway that their identifiers have in BiGG, VMH, KEGG or MetaCyc, so a group may be only a fragment of its pathway.
Gene identifiers with a prefix, such as coa:DR71_550, appear to be sequence matches in KEGG and can belong to other species.

1. 3-Hydroxypropionyl-CoA hydro-lyase, EC 4.2.1.116, 4.2.1.17
   3-Hydroxypropanoyl-CoA ⇌ H2O + Acrylyl-CoA  (cytosol)
   Genes: coa:DR71_550 or coa:DR71_888 or coa:DR71_638 or dex:HWD60_13890 or coa:DR71_927

2. Propanoyl-Coa:(Acceptor) 2,3-Oxidoreductase, EC 1.3.99.3
   Acrylyl-CoA + FADH2 → FAD + Propionyl-CoA  (cytosol)
   Genes: psee:FRP1_20730 or rca:Rcas_1889 or coa:DR71_787

3. L-Aspartate 1-Carboxy-Lyase (Beta-Alanine-Forming), EC 4.1.1.11, 4.1.1.15
   L-Aspartate + H+ → beta-Alanine + CO2  (cytosol)
   Genes: coa:DR71_797

4. Pantoate:Beta-Alanine Ligase (Amp-Forming), EC 6.3.2.1
   beta-Alanine + Pantoate + ATP → PAN + PPi + AMP + 2 H+  (cytosol)
   Genes: coa:DR71_798

Genes: coa:DR71_798, psee:FRP1_20730, rca:Rcas_1889, coa:DR71_787, coa:DR71_550, coa:DR71_888, coa:DR71_638, dex:HWD60_13890, coa:DR71_927, coa:DR71_797

Subsystem: beta-Alanine metabolism